3,8-divinyl-chlorophyllide a biosynthesis I (aerobic, light-dependent) in an organism or community that the file does not name
Subsystem of output_orthofinder_from_ec042 (PaulineGHG/aucomana), a genome-scale metabolic model of an organism or community that the file does not name. It holds 4 reactions and 5 genes.

1. uroporphyrinogen decarboxylase (UROGENDECARBOX-RXN)
   uroporphyrinogen-III + 4 H+ => coproporphyrinogen III + 4 CO2  (cytosol)
   Genes: c4954

2. coproporphyrinogen III oxidase (RXN0-1461)
   coproporphyrinogen III + 2 H+ + dioxygen => protoporphyrinogen IX + 2 CO2 + 2 H2O  (cytosol)
   Genes: (c2970) or (c4314)

3. protoporphyrinogen oxidase (PROTOPORGENOXI-RXN)
   protoporphyrinogen IX + 3 dioxygen => protoporphyrin IX + 3 hydrogen peroxide  (cytosol)
   Genes: c4797

4. Putative magnesium chelatase (RXN1F-20)
   ATP + protoporphyrin IX + Mg2+ + H2O => 3 H+ + Mg-protoporphyrin + phosphate + ADP  (cytosol)
   Genes: c4687

Genes: c4797, c2970, c4314, c4687, c4954